One subsystem of Bacillota_E_sp_3 (MetabioinfomicsLab/Sanguineti_2025_code), a genome-scale metabolic model of an organism or community that the file does not name: 7 reactions and 5 genes.

reaction | equation | compartment | EC | gene rule | PMID
3-Sulfo-L-alanine carboxy-lyase (taurine-forming) | H+ + L-Cysteate → CO2 + Taurine | cytosol | 4.1.1.29 | mca_mca_bin_173119_contig_70851_628_1803 | -
(S)-3-Hydroxybutanoyl-CoA:NADP+ oxidoreductase | H+ + NADPH + Acetoacetyl-CoA → NADP + (S)-3-Hydroxybutyryl-CoA | cytosol | 1.1.1.157 | mca_mca_bin_173119_contig_40410_2449_3222 | -
(S)-3-Hydroxybutanoyl-CoA:NADP+ oxidoreductase | 2 H+ + NADPH + Acetoacetyl-CoA → NADP + 3-Hydroxybutanoyl-CoA | cytosol | 1.1.1.157 | mca_mca_bin_173119_contig_40410_2449_3222 | -
(S)-3-hydroxyacyl-CoA:NAD+ oxidoreductase | H+ + NADH + 3-Oxoadipyl-CoA → NAD + (3S)-3-Hydroxyadipyl-CoA | cytosol | 1.1.1.157 | mca_mca_bin_173119_contig_40410_2449_3222 | -
pyruvate ferredoxin oxidoreductase | H+ + CO2 + Acetyl-CoA + 2 Reducedferredoxin ⇌ Pyruvate + CoA + 2 Oxidizedferredoxin | cytosol | 1.2.7.1, 1.2.7.2 | mca_mca_bin_173119_contig_39349_419_1300 and mca_mca_bin_173119_contig_57835_931_1710 | -
PDH2 | 2 H+ + Pyruvate + CoA + FMN → CO2 + Acetyl-CoA + FMNH2 | cytosol | 1.2.7.1, 1.2.7.2 | mca_mca_bin_173119_contig_39349_419_1300 and mca_mca_bin_173119_contig_57835_931_1710 | -
2-oxobutanoate:ferredoxin 2-oxidoreductase (CoA-propionylating) | CoA + 2-Oxobutyrate + 2 Oxidizedferredoxin → H+ + CO2 + Propionyl-CoA + 2 Reducedferredoxin | cytosol | 1.2.7.7 | (mca_mca_bin_173119_contig_35183_1102_59 or mca_mca_bin_173119_contig_57835_931_1710) and mca_mca_bin_173119_contig_39349_419_1300 | -

Genes: mca_mca_bin_173119_contig_70851_628_1803, mca_mca_bin_173119_contig_40410_2449_3222, mca_mca_bin_173119_contig_39349_419_1300, mca_mca_bin_173119_contig_57835_931_1710, mca_mca_bin_173119_contig_35183_1102_59

Subsystem: map00650